Alanine, aspartate and glutamate metabolism in Lactobacillus helveticus CNRZ32
Subsystem of KBase model GCF_000422165.1, a genome-scale metabolic model of Lactobacillus helveticus CNRZ32. It holds 7 reactions and 5 genes.
The model file names no subsystems; reactions are grouped by the subsystem or pathway that their identifiers have in BiGG, VMH, KEGG or MetaCyc, so a group may be only a fragment of its pathway.

reaction | equation | compartment | EC | gene rule | PMID
rxn00508_c0: Succinate-semialdehyde:NAD+ oxidoreductase | H2O + NAD + 4-Oxobutanoate <-> NADH + Succinate + 2 H+ | cytosol | 1.2.1.16, 1.2.1.24 | LHE_RS14120 | -
rxn00278_c0: L-Alanine:NAD+ oxidoreductase (deaminating) | NADH + NH3 + Pyruvate + H+ -> H2O + NAD + L-Alanine | cytosol | 1.4.1.1 | - | -
rxn00416_c0: L-aspartate:L-glutamine amido-ligase (AMP-forming) | H2O + ATP + L-Aspartate + L-Glutamine -> PPi + AMP + L-Glutamate + 2 H+ + L-Asparagine | cytosol | 6.3.5.4 | LHE_RS12290 | -
rxn00555_c0: L-glutamine:D-fructose-6-phosphate isomerase (deaminating) | L-Glutamine + D-fructose-6-phosphate <-> L-Glutamate + D-Glucosamine phosphate | cytosol | 2.6.1.16 | LHE_RS14230 | -
rxn00187_c0: L-Glutamate:ammonia ligase (ADP-forming) | ATP + NH3 + L-Glutamate -> ADP + Phosphate + L-Glutamine + H+ | cytosol | 6.3.1.2 | LHE_RS20015 | -
rxn00260_c0: L-Aspartate:2-oxoglutarate aminotransferase | L-Glutamate + Oxaloacetate -> 2-Oxoglutarate + L-Aspartate | cytosol | 2.6.1.1 | - | -
rxn00340_c0: L-Aspartate:ammonia ligase (AMP-forming) | ATP + NH3 + L-Aspartate -> PPi + AMP + 2 H+ + L-Asparagine | cytosol | 6.3.1.1, 6.3.5.4 | LHE_RS12590 | -

Genes: LHE_RS12290, LHE_RS12590, LHE_RS14230, LHE_RS14120, LHE_RS20015